AGORA2 Veillonella sp HPA0037: Peptide metabolism
Organism: Veillonella sp HPA0037
18 reactions and 3 genes.

reaction | equation | compartment | EC | gene rule | PMID
Hydrolysis of L-alanyl-L-aspartate | L-alanyl-L-aspartate + H2O <=> L-alanine + L-aspartate | cytosol | 3.4.11.23 | HMPREF1477_RS08195 or HMPREF1477_RS01575 or HMPREF1477_RS04970 | -
Hydrolysis of L-alanyl-L-glutamine | L-alanyl-L-glutamine + H2O <=> L-alanine + L-glutamine | cytosol | 3.4.11.23 | HMPREF1477_RS08195 or HMPREF1477_RS01575 or HMPREF1477_RS04970 | -
Hydrolysis of L-alanyl-L-glutamate | L-alanyl-L-glutamate + H2O <=> L-alanine + L-glutamate | cytosol | 3.4.11.23 | HMPREF1477_RS08195 or HMPREF1477_RS01575 or HMPREF1477_RS04970 | -
Hydrolysis of L-alanylglycine | L-alanylglycine + H2O <=> L-alanine + Glycine | cytosol | 3.4.11.23 | HMPREF1477_RS08195 or HMPREF1477_RS01575 or HMPREF1477_RS04970 | -
Hydrolysis of L-alanyl-L-histidine | L-alanyl-L-histidine + H2O <=> L-alanine + L-histidine | cytosol | 3.4.11.23 | HMPREF1477_RS08195 or HMPREF1477_RS01575 or HMPREF1477_RS04970 | -
Hydrolysis of L-alanyl-L-leucine | L-alanyl-L-leucine + H2O <=> L-alanine + L-leucine | cytosol | 3.4.11.23 | HMPREF1477_RS08195 or HMPREF1477_RS01575 or HMPREF1477_RS04970 | -
Hydrolysis of L-alanyl-L-threonine | L-alanyl-L-threonine + H2O <=> L-alanine + L-threonine | cytosol | 3.4.11.23 | HMPREF1477_RS08195 or HMPREF1477_RS01575 or HMPREF1477_RS04970 | -
Hydrolysis of L-methionyl-L-alanine | H2O + L-methionyl-L-alanine <=> L-alanine + L-methionine | cytosol | 3.4.11.23 | HMPREF1477_RS08195 or HMPREF1477_RS01575 or HMPREF1477_RS04970 | -
Hydrolysis of Glycyl-L-methionine | Glycyl-L-methionine + H2O <=> Glycine + L-methionine | cytosol | 3.4.11.23 | HMPREF1477_RS08195 or HMPREF1477_RS01575 or HMPREF1477_RS04970 | -
Hydrolysis of Glycyl-L-asparagine | Glycyl-L-asparagine + H2O <=> L-asparagine + Glycine | cytosol | 3.4.11.23 | HMPREF1477_RS08195 or HMPREF1477_RS01575 or HMPREF1477_RS04970 | -
Hydrolysis of Glycyl-L-aspartate | Glycyl-L-aspartate + H2O <=> L-aspartate + Glycine | cytosol | 3.4.11.23 | HMPREF1477_RS08195 or HMPREF1477_RS01575 or HMPREF1477_RS04970 | -
Hydrolysis of Glycyl-L-glutamine | Glycyl-L-glutamine + H2O <=> L-glutamine + Glycine | cytosol | 3.4.11.23 | HMPREF1477_RS08195 or HMPREF1477_RS01575 or HMPREF1477_RS04970 | -
Hydrolysis of Glycyl-L-glutamate | Glycyl-L-glutamate + H2O <=> L-glutamate + Glycine | cytosol | 3.4.11.23 | HMPREF1477_RS08195 or HMPREF1477_RS01575 or HMPREF1477_RS04970 | -
Hydrolysis of Glycylleucine | Glycylleucine + H2O <=> Glycine + L-leucine | cytosol | 3.4.11.2 | HMPREF1477_RS08195 or HMPREF1477_RS01575 or HMPREF1477_RS04970 | -
Hydrolysis of Glycylphenylalanine | Glycylphenylalanine + H2O <=> Glycine + L-phenylalanine | cytosol | 3.4.11.2 | HMPREF1477_RS08195 or HMPREF1477_RS01575 or HMPREF1477_RS04970 | -
Hydrolysis of Prolylglycine | Glycylproline + H2O <=> Glycine + L-proline | cytosol | 3.4.13.18 | HMPREF1477_RS08195 or HMPREF1477_RS01575 or HMPREF1477_RS04970 | -
Hydrolysis of Glycyl-L-tyrosine | Glycyl-L-tyrosine + H2O <=> Glycine + L-tyrosine | cytosol | 3.4.11.23 | HMPREF1477_RS08195 or HMPREF1477_RS01575 or HMPREF1477_RS04970 | -
Gly-Cys aminopeptidase | Gly-Cys + H2O => L-cysteine + Glycine | cytosol | - | HMPREF1477_RS08195 or HMPREF1477_RS01575 or HMPREF1477_RS04970 | -

Genes: HMPREF1477_RS08195, HMPREF1477_RS01575, HMPREF1477_RS04970